# Histidine metabolism - Limnohabitans sp. DCL3
KEGG pathway lik00340
Organism: Limnohabitans sp. DCL3 (Prokaryotes > Bacteria > Betaproteobacteria > Limnohabitans)
Projected from a reference pathway through KEGG orthologs, so not all of it need apply to this organism.
Only part of this genome's gene assignments is listed here.
Class: Metabolism > Amino acid metabolism

Reactions:
  3-(Imidazol-4-yl)-2-oxopropyl phosphate <=> L-Histidinol phosphate. L-Histidinol phosphate + 2-Oxoglutarate <=> 3-(Imidazol-4-yl)-2-oxopropyl phosphate + L-Glutamate (R03243, EC 2.6.1.9). Catalysed by histidinol-phosphate aminotransferase: hisC (ACHEXK_12290).
  L-Histidinol => L-Histidinal. L-Histidinol + NAD+ <=> L-Histidinal + NADH + H+ (R03012, EC 1.1.1.23). Catalysed by histidinol dehydrogenase: hisD (ACHEXK_12295).
  L-Histidinal => L-Histidine. L-Histidinal + H2O + NAD+ <=> L-Histidine + NADH + H+ (R01163, EC 1.1.1.23). Catalysed by histidinol dehydrogenase: hisD.
  L-Glutamate + L-Cysteine => gamma-L-Glutamyl-L-cysteine. ATP + L-Glutamate + L-Cysteine <=> ADP + Orthophosphate + gamma-L-Glutamyl-L-cysteine (R00894, EC 6.3.2.2). Catalysed by glutamate---cysteine ligase: gshA (ACHEXK_00505).
